A KEGG organism pathway
Organism: Bacillus nitratireducens (Prokaryotes > Bacteria > Bacilli > Bacillus) (part 5 of 8)
Derived from the reference map by orthology, which does not show that the pathway is active here.

## Reaction sequence 72
1. Nitrate <=> Nitrite. Nitrite + Acceptor + H2O <=> Nitrate + Reduced acceptor (R00798, EC 1.7.99.-). Catalysed by nitrate reductase / nitrite oxidoreductase, alpha subunit: GSN03_10395; nitrate reductase / nitrite oxidoreductase, beta subunit: narH (GSN03_10400); nitrate reductase gamma subunit: narI (GSN03_10410).
2. Nitrite <=> Ammonia. Ammonia + 2 H2O + 6 Oxidized ferredoxin <=> Nitrite + 6 Reduced ferredoxin + 6 H+ (R00790, EC 1.7.7.1). Catalysed by ferredoxin-nitrite reductase: GSN03_07230. Alternatively: Ammonia + 3 NAD+ + 2 H2O <=> Nitrite + 3 NADH + 3 H+ (R00787, EC 1.7.1.4). Catalysed by nitrite reductase [NAD(P)H] small subunit: nirD (GSN03_10480); nitrite reductase [NAD(P)H] large subunit: nirB (GSN03_10485). Alternatively: Ammonia + 3 NADP+ + 2 H2O <=> Nitrite + 3 NADPH + 3 H+ (R00789, EC 1.7.1.4). Catalysed by nitrite reductase [NAD(P)H] small subunit: nirD; nitrite reductase [NAD(P)H] large subunit: nirB.

## Reaction sequence 73 (genes listed for only part of it)
1. AMP <=> IMP. Reaction R00181. No gene is listed for this step.
2. IMP <=> Inosine. IMP + H2O <=> Inosine + Orthophosphate (R01126, EC 3.1.3.5). Catalysed by 5'-nucleotidase: GSN03_19455.
3. From the substrate of step 1: AMP <=> Adenosine. AMP + H2O <=> Adenosine + Orthophosphate (R00183, EC 3.1.3.5). Catalysed by 5'-nucleotidase: GSN03_19455.
4. Adenosine <=> Inosine. Adenosine + H2O <=> Inosine + Ammonia (R01560, EC 3.5.4.4). Catalysed by purine-nucleoside/S-methyl-5'-thioadenosine phosphorylase / adenosine deaminase: pgeF.
5. Inosine <=> Hypoxanthine. Inosine + Orthophosphate <=> Hypoxanthine + alpha-D-Ribose 1-phosphate (R01863, EC 2.4.2.1). Catalysed by purine-nucleoside phosphorylase: GSN03_19385; purine-nucleoside phosphorylase: deoD (GSN03_07415); purine-nucleoside/S-methyl-5'-thioadenosine phosphorylase / adenosine deaminase: pgeF.
6. Hypoxanthine <=> Xanthine. Reaction R01768 or R01769. No gene is listed for this step.
7. Xanthine <=> Urate. Reaction R02103 or R02107. No gene is listed for this step.

## Reaction sequence 74 (genes listed for only part of it)
1. L-Glutamate <=> 4-Aminobutanoate. Reaction R00261. No gene is listed for this step.
2. 4-Aminobutanoate <=> Succinate semialdehyde. 4-Aminobutanoate + 2-Oxoglutarate <=> Succinate semialdehyde + L-Glutamate (R01648, EC 2.6.1.19). Catalysed by 4-aminobutyrate aminotransferase / (S)-3-amino-2-methylpropionate transaminase / 5-aminovalerate transaminase: gabT.
3. Succinate semialdehyde <=> Succinate. Succinate semialdehyde + NAD+ + H2O <=> Succinate + NADH + H+ (R00713, EC 1.2.1.16). Catalysed by succinate-semialdehyde dehydrogenase / glutarate-semialdehyde dehydrogenase: gabD. Alternatively: Succinate semialdehyde + NADP+ + H2O <=> Succinate + NADPH + H+ (R00714, EC 1.2.1.16, 1.2.1.79). Catalysed by succinate-semialdehyde dehydrogenase / glutarate-semialdehyde dehydrogenase: gabD.

## Reaction sequence 75 (genes listed for only part of it)
1. Pyruvate <=> (R)-2-Methylmalate. Reaction R07399. No gene is listed for this step.
2. (R)-2-Methylmalate <=> 2-Methylmaleate. (R)-2-Methylmalate <=> 2-Methylmaleate + H2O (R03896, EC 4.2.1.35). Catalysed by 3-isopropylmalate/(R)-2-methylmalate dehydratase large subunit: leuC; 3-isopropylmalate/(R)-2-methylmalate dehydratase small subunit: leuD.
3. 2-Methylmaleate <=> D-erythro-3-Methylmalate. 2-Methylmaleate + H2O <=> D-erythro-3-Methylmalate (R03898, EC 4.2.1.35). Catalysed by 3-isopropylmalate/(R)-2-methylmalate dehydratase large subunit: leuC; 3-isopropylmalate/(R)-2-methylmalate dehydratase small subunit: leuD.
4. D-erythro-3-Methylmalate <=> 2-Oxobutanoate. 2-Oxobutanoate + CO2 + NADH + H+ <=> D-erythro-3-Methylmalate + NAD+ (R00994, EC 1.1.1.85). Catalysed by 3-isopropylmalate dehydrogenase: leuB.

## Reaction sequence 76 (genes listed for only part of it)
1. 3-Phospho-D-glycerate <=> 3-Phosphonooxypyruvate. 3-Phospho-D-glycerate + NAD+ <=> 3-Phosphonooxypyruvate + NADH + H+ (R01513, EC 1.1.1.95). Catalysed by D-3-phosphoglycerate dehydrogenase / 2-oxoglutarate reductase: GSN03_15455.
2. 3-Phosphonooxypyruvate <=> O-Phospho-L-serine. O-Phospho-L-serine + 2-Oxoglutarate <=> 3-Phosphonooxypyruvate + L-Glutamate (R04173, EC 2.6.1.52). Catalysed by phosphoserine aminotransferase: serC (GSN03_15460).
3. O-Phospho-L-serine <=> L-Serine. Reaction R00582. No gene is listed for this step.

## Reaction sequence 77 (genes listed for only part of it)
1. Triacylglycerol <=> 1,2-Diacyl-sn-glycerol. Triacylglycerol + H2O <=> 1,2-Diacyl-sn-glycerol + Fatty acid (R02250, EC 3.1.1.3). Catalysed by triacylglycerol lipase: GSN03_13180, GSN03_23210.
2. 1,2-Diacyl-sn-glycerol <=> 1-Acylglycerol. 1,2-Diacyl-sn-glycerol + H2O <=> 1-Acylglycerol + Fatty acid (R02687, EC 3.1.1.3). Catalysed by triacylglycerol lipase: GSN03_13180, GSN03_23210.
3. 1-Acylglycerol <=> Glycerol. Reaction R01351. No gene is listed for this step.

## Reaction sequence 78
1. Starch <=> D-Glucose 1-phosphate. Starch + Orthophosphate <=> Amylose + D-Glucose 1-phosphate (R02111, EC 2.4.1.1). Catalysed by glycogen phosphorylase: glgP (GSN03_23215); pullulanase: pulA (GSN03_12640), pulA (GSN03_22375).
2. D-Glucose 1-phosphate <=> D-Glucose 6-phosphate (R08639, EC 5.4.2.2). Catalysed by phosphoglucomutase: GSN03_23505.

## Reaction sequence 79 (genes listed for only part of it)
1. GMP <=> Guanosine. GMP + H2O <=> Guanosine + Orthophosphate (R01227, EC 3.1.3.5). Catalysed by 5'-nucleotidase: GSN03_19455.
2. Guanosine <=> Guanine. Guanosine + Orthophosphate <=> Guanine + alpha-D-Ribose 1-phosphate (R02147, EC 2.4.2.1). Catalysed by purine-nucleoside phosphorylase: GSN03_19385; purine-nucleoside phosphorylase: deoD; purine-nucleoside/S-methyl-5'-thioadenosine phosphorylase / adenosine deaminase: pgeF.
3. Guanine <=> Xanthine. Reaction R01676. No gene is listed for this step.
4. Xanthine <=> Urate. Reaction R02103 or R02107. No gene is listed for this step.

## Reaction sequence 80 (genes listed for only part of it)
1. D-Mannose <=> D-Mannose 6-phosphate. Reaction R01326. No gene is listed for this step.
2. D-Mannose 6-phosphate <=> D-Mannose 1-phosphate (R01818, EC 5.4.2.8). Catalysed by mannose-1-phosphate guanylyltransferase / phosphomannomutase: GSN03_20315.
3. D-Mannose 1-phosphate <=> GDP-mannose. GTP + D-Mannose 1-phosphate <=> Diphosphate + GDP-mannose (R00885, EC 2.7.7.13). Catalysed by mannose-1-phosphate guanylyltransferase / phosphomannomutase: GSN03_20315.

## Further reactions
- Propenoyl-CoA <=> Propanoyl-CoA. Propanoyl-CoA + NADP+ <=> Propenoyl-CoA + NADPH + H+ (R00919, EC 1.3.1.-). Catalysed by acrylyl-CoA reductase (NADPH): GSN03_04360.
- (S)-Methylmalonyl-CoA <=> (R)-Methylmalonyl-CoA. (R)-Methylmalonyl-CoA <=> (S)-Methylmalonyl-CoA (R02765, EC 5.1.99.1). Catalysed by methylmalonyl-CoA/ethylmalonyl-CoA epimerase: GSN03_09335.
- 3-Oxo-OPC8-CoA <=> OPC6-CoA. OPC6-CoA + Acetyl-CoA <=> CoA + 3-Oxo-OPC8-CoA (R07891, EC 2.3.1.16). Catalysed by acetyl-CoA acyltransferase: GSN03_23940.
- 3-Oxo-OPC6-CoA <=> OPC4-CoA. OPC4-CoA + Acetyl-CoA <=> CoA + 3-Oxo-OPC6-CoA (R07895, EC 2.3.1.16). Catalysed by acetyl-CoA acyltransferase: GSN03_23940.
- 3-Oxo-OPC4-CoA <=> (+)-7-Isojasmonic acid CoA. (+)-7-Isojasmonic acid CoA + Acetyl-CoA <=> CoA + 3-Oxo-OPC4-CoA (R07899, EC 2.3.1.16). Catalysed by acetyl-CoA acyltransferase: GSN03_23940.
- Pyruvate <=> Oxaloacetate. ATP + Pyruvate + HCO3- <=> ADP + Orthophosphate + Oxaloacetate (R00344, EC 6.4.1.1). Catalysed by pyruvate carboxylase: pyc (GSN03_18665).
- Acetoacetyl-CoA <=> (R)-3-Hydroxybutanoyl-CoA. (R)-3-Hydroxybutanoyl-CoA + NADP+ <=> Acetoacetyl-CoA + NADPH + H+ (R01977, EC 1.1.1.36). Catalysed by acetoacetyl-CoA reductase: phbB (GSN03_06675).
- (R)-3-Hydroxybutanoyl-CoA <=> Crotonoyl-CoA. (R)-3-Hydroxybutanoyl-CoA <=> Crotonoyl-CoA + H2O (R03027, EC 4.2.1.55). Catalysed by 3-hydroxybutyryl-CoA dehydratase: GSN03_06655, GSN03_15445.
- (2S)-Ethylmalonyl-CoA <=> (2R)-Ethylmalonyl-CoA (R09979, EC 5.1.99.1). Catalysed by methylmalonyl-CoA/ethylmalonyl-CoA epimerase: GSN03_09335.
- 2-Oxoglutarate <=> L-Glutamate. L-Glutamate + NADP+ + H2O <=> 2-Oxoglutarate + Ammonia + NADPH + H+ (R00248, EC 1.4.1.13). Catalysed by glutamate synthase (NADPH) large chain: GSN03_02775.
- D-Erythrose 4-phosphate + Glycerone phosphate <=> Sedoheptulose 1,7-bisphosphate. Sedoheptulose 1,7-bisphosphate <=> Glycerone phosphate + D-Erythrose 4-phosphate (R01829, EC 4.1.2.13). Catalysed by fructose-bisphosphate aldolase, class II: GSN03_25575.
- L-Lysine <=> D-Lysine (R00460, EC 5.1.1.10). Catalysed by amino-acid racemase: GSN03_10665, GSN03_22630.
- Hydroxypyruvate <=> D-Glycerate. D-Glycerate + NAD+ <=> Hydroxypyruvate + NADH + H+ (R01388, EC 1.1.1.81). Catalysed by glyoxylate/hydroxypyruvate/2-ketogluconate reductase: GSN03_23430.
- D-Glycerate <=> 2-Phospho-D-glycerate. D-Glycerate + ATP <=> 2-Phospho-D-glycerate + ADP (R08572, EC 2.7.1.165). Catalysed by glycerate 2-kinase: GSN03_00880.
- 2-Phosphoglycolate <=> Glycolate. 2-Phosphoglycolate + H2O <=> Glycolate + Orthophosphate (R01334, EC 3.1.3.18). Catalysed by phosphoglycolate phosphatase: GSN03_01770, GSN03_10650, GSN03_10700, GSN03_14470.
- Glycolate + Oxygen <=> Glyoxylate + Hydrogen peroxide (R00475, EC 1.1.3.15). Catalysed by glycolate dehydrogenase FAD-linked subunit: glcD (GSN03_06580); glycolate dehydrogenase iron-sulfur subunit: GSN03_06575.
- Hydroxypyruvate <=> D-Glycerate. D-Glycerate + NADP+ <=> Hydroxypyruvate + NADPH + H+ (R01392, EC 1.1.1.79, 1.1.1.81). Catalysed by glyoxylate/hydroxypyruvate/2-ketogluconate reductase: GSN03_23430.
- Uridine <=> alpha-D-Ribose 1-phosphate. Uridine + Orthophosphate <=> Uracil + alpha-D-Ribose 1-phosphate (R01876, EC 2.4.2.2). Catalysed by pyrimidine-nucleoside phosphorylase: GSN03_09245, GSN03_19380.
- D-Ribulose 1-phosphate <=> Glycerone phosphate. D-Ribulose 1-phosphate <=> Glycerone phosphate + Glycolaldehyde (R12696, EC 4.1.2.17). Catalysed by L-fuculose-phosphate aldolase: GSN03_01895.
- 2-Methoxy-6-all-trans-polyprenyl-1,4-benzoquinol <=> 5-Methoxy-2-methyl-3-(all-trans-polyprenyl)benzene-1,4-diol. S-Adenosyl-L-methionine + 2-Methoxy-6-all-trans-polyprenyl-1,4-benzoquinol <=> S-Adenosyl-L-homocysteine + 5-Methoxy-2-methyl-3-(all-trans-polyprenyl)benzene-1,4-diol (R09737, EC 2.1.1.201). Catalysed by demethylmenaquinone methyltransferase / 2-methoxy-6-polyprenyl-1,4-benzoquinol methylase: GSN03_07665.
- Cob(II)yrinate a,c diamide <=> Adenosyl cobyrinate a,c diamide. 2 ATP + 2 Cob(II)yrinate a,c diamide + [Reduced NADPH---hemoprotein reductase] <=> 2 Triphosphate + 2 Adenosyl cobyrinate a,c diamide + [Oxidized NADPH---hemoprotein reductase] (R12184, EC 2.5.1.17). Catalysed by cob(I)alamin adenosyltransferase: GSN03_07490.
- trans-3-Hydroxycinnamate <=> trans-2,3-Dihydroxycinnamate. trans-3-Hydroxycinnamate + Oxygen + NADH + H+ <=> trans-2,3-Dihydroxycinnamate + H2O + NAD+ (R06787, EC 1.14.13.127). Catalysed by 3-(3-hydroxy-phenyl)propionate hydroxylase: GSN03_14690.
- (3S)-3-Hydroxyadipyl-CoA <=> 3-Oxoadipyl-CoA. (3S)-3-Hydroxyadipyl-CoA + NAD+ <=> 3-Oxoadipyl-CoA + NADH + H+ (R06941, EC 1.1.1.157). Catalysed by 3-hydroxybutyryl-CoA dehydrogenase: GSN03_14715, GSN03_25615.
- 3-Oxoadipyl-CoA <=> Succinyl-CoA. Succinyl-CoA + Acetyl-CoA <=> CoA + 3-Oxoadipyl-CoA (R00829, EC 2.3.1.16). Catalysed by acetyl-CoA acyltransferase: GSN03_23940.
- Oxaloacetate <=> L-Aspartate. L-Aspartate + 2-Oxoglutarate <=> Oxaloacetate + L-Glutamate (R00355, EC 2.6.1.1). Catalysed by aspartate aminotransferase: aspB.
- N-Acetyl-L-citrulline <=> L-Citrulline. N-Acetyl-L-citrulline + H2O <=> Acetate + L-Citrulline (R09107, EC 3.5.1.16). Catalysed by acetylornithine deacetylase: GSN03_11020.
- Anthraniloyl-CoA <=> 2-Methylquinolin-4-ol. Anthraniloyl-CoA + 2 Malonyl-CoA <=> 2-Methylquinolin-4-ol + 3 CO2 + 3 CoA (R12049, EC 2.3.1.-). Catalysed by acyl carrier protein: acpP (GSN03_18180).
- Indoleglycerol phosphate <=> Indole. Indoleglycerol phosphate <=> Indole + D-Glyceraldehyde 3-phosphate (R02340, EC 4.2.1.20). Catalysed by tryptophan synthase alpha chain: GSN03_06325; tryptophan synthase beta chain: trpB.
- 2,3,4,5-Tetrahydrodipicolinate <=> LL-2,6-Diaminoheptanedioate. LL-2,6-Diaminoheptanedioate + 2-Oxoglutarate <=> 2,3,4,5-Tetrahydrodipicolinate + L-Glutamate + H2O (R07613, EC 2.6.1.83). Catalysed by LL-diaminopimelate aminotransferase: GSN03_14020.
- Acetate <=> Acetyl-CoA. ATP + Acetate + CoA <=> AMP + Diphosphate + Acetyl-CoA (R00235, EC 6.2.1.1). Catalysed by acetyl-CoA synthetase: GSN03_12380, GSN03_22085, acsA (GSN03_22175).
- 5,10-Methylenetetrahydrofolate <=> 5-Methyltetrahydrofolate. 5-Methyltetrahydrofolate + NAD+ <=> 5,10-Methylenetetrahydrofolate + NADH + H+ (R07168, EC 1.5.1.54). Catalysed by methionine synthase / methylenetetrahydrofolate reductase (NADH): GSN03_20255.
- 2-Oxo-3-hydroxy-4-phosphobutanoate <=> O-Phospho-4-hydroxy-L-threonine. O-Phospho-4-hydroxy-L-threonine + 2-Oxoglutarate <=> 2-Oxo-3-hydroxy-4-phosphobutanoate + L-Glutamate (R05085, EC 2.6.1.52). Catalysed by phosphoserine aminotransferase: serC.
- L-4-Hydroxyphenylglycine + L-Arginine + L-Serine <=> Nocardicin G. 5 ATP + 3 L-4-Hydroxyphenylglycine + L-Arginine + L-Serine + H2O <=> 5 AMP + 5 Diphosphate + Nocardicin G + L-4-Hydroxyphenylglycyl-L-arginine (R10880). Catalysed by MbtH protein: GSN03_11565.
- 2-Dehydro-3-deoxy-D-gluconate <=> 2-Dehydro-3-deoxy-6-phospho-D-gluconate. ATP + 2-Dehydro-3-deoxy-D-gluconate <=> ADP + 2-Dehydro-3-deoxy-6-phospho-D-gluconate (R01541, EC 2.7.1.45). Catalysed by 2-dehydro-3-deoxygluconokinase: GSN03_23120.
- D-Glyceraldehyde 3-phosphate <=> 3-Phospho-D-glycerate. D-Glyceraldehyde 3-phosphate + NADP+ + H2O <=> 3-Phospho-D-glycerate + NADPH + H+ (R01058, EC 1.2.1.9). Catalysed by glyceraldehyde-3-phosphate dehydrogenase (NADP+): gapN (GSN03_04715).
- Cadaverine <=> 5-Aminopentanal. Cadaverine + 2-Oxoglutarate <=> 5-Aminopentanal + L-Glutamate (R12214, EC 2.6.1.82). Catalysed by putrescine aminotransferase: GSN03_06885.
- Thiamin monophosphate <=> Thiamine. Thiamin monophosphate + H2O <=> Thiamine + Orthophosphate (R02135, EC 3.1.3.1, 3.1.3.100). Catalysed by alkaline phosphatase: GSN03_15845, GSN03_20680; ribosome biogenesis GTPase / thiamine phosphate phosphatase: rsgA (GSN03_09810), rsgA (GSN03_18240).
- Thiamine <=> Thiamin diphosphate. ATP + Thiamine <=> AMP + Thiamin diphosphate (R00619, EC 2.7.6.2). Catalysed by thiamine pyrophosphokinase: GSN03_18230.
- 2-trans,6-trans-Farnesal <=> Farnesoic acid. 2-trans,6-trans-Farnesal + NAD+ + H2O <=> Farnesoic acid + NADH + H+ (R08146, EC 1.2.1.3). Catalysed by aldehyde dehydrogenase (NAD+): GSN03_06520, GSN03_13660, dhaS, GSN03_27000.
- L-Threonine <=> 2-Oxobutanoate. L-Threonine <=> 2-Oxobutanoate + Ammonia (R00996, EC 4.3.1.19). Catalysed by threonine dehydratase: ilvA (GSN03_09005), tdcB (GSN03_12055).
- 7,8-Dihydroneopterin 3'-triphosphate <=> 6-Pyruvoyltetrahydropterin. 7,8-Dihydroneopterin 3'-triphosphate <=> 6-Pyruvoyltetrahydropterin + Triphosphate (R04286, EC 4.2.3.12). Catalysed by 6-pyruvoyltetrahydropterin/6-carboxytetrahydropterin synthase: queD.
- (2S)-3-Sulfolactaldehyde <=> (S)-3-Sulfolactate. (2S)-3-Sulfolactaldehyde + NADP+ + H2O <=> (S)-3-Sulfolactate + NADPH + H+ (R11678, EC 1.2.1.97). Catalysed by 3-sulfolactaldehyde dehydrogenase: GSN03_10985.
- Ammonia <=> L-Glutamine. ATP + L-Glutamate + Ammonia <=> ADP + Orthophosphate + L-Glutamine (R00253, EC 6.3.1.2). Catalysed by glutamine synthetase: glnA (GSN03_17415).
- (2R)-3-Sulfolactate <=> 3-Sulfopyruvate. (2R)-3-Sulfolactate + NAD+ <=> 3-Sulfopyruvate + NADH + H+ (R07136, EC 1.1.1.37). Catalysed by malate dehydrogenase: mdh.
- L-Arginine <=> L-Ornithine + Urea. L-Arginine + H2O <=> L-Ornithine + Urea (R00551, EC 3.5.3.1). Catalysed by arginase: rocF (GSN03_00885).
- Propanoyl-CoA <=> Propenoyl-CoA. Electron-transferring flavoprotein + Propanoyl-CoA <=> Reduced electron-transferring flavoprotein + Propenoyl-CoA (R04432, EC 1.3.8.1). Catalysed by butyryl-CoA dehydrogenase: acdA.
- 3-Oxopropanoate <=> Acetyl-CoA. 3-Oxopropanoate + CoA + NAD+ <=> Acetyl-CoA + CO2 + NADH + H+ (R00705, EC 1.2.1.18, 1.2.1.27). Catalysed by malonate-semialdehyde dehydrogenase (acetylating) / methylmalonate-semialdehyde dehydrogenase: mmsA (GSN03_11490), mmsA (GSN03_16370).
- 3-Oxopropanoate <=> Acetyl-CoA. 3-Oxopropanoate + CoA + NADP+ <=> Acetyl-CoA + CO2 + NADPH + H+ (R00706, EC 1.2.1.18). Catalysed by malonate-semialdehyde dehydrogenase (acetylating) / methylmalonate-semialdehyde dehydrogenase: mmsA.
- O-Phospho-L-homoserine <=> L-Threonine. O-Phospho-L-homoserine + H2O <=> L-Threonine + Orthophosphate (R01466, EC 4.2.3.1). Catalysed by threonine synthase: thrC (GSN03_09615).
- Acetoacetate <=> (R)-3-Hydroxybutanoate. (R)-3-Hydroxybutanoate + NAD+ <=> Acetoacetate + NADH + H+ (R01361, EC 1.1.1.30). Catalysed by 3-hydroxybutyrate dehydrogenase: GSN03_19095.
- L-Serine <=> Pyruvate. L-Serine <=> Pyruvate + Ammonia (R00220, EC 4.3.1.17, 4.3.1.19). Catalysed by L-serine dehydratase: sdaAA (GSN03_19645), sdaAB (GSN03_19650), sdaAA (GSN03_27495), sdaAB (GSN03_27500); threonine dehydratase: ilvA, tdcB.
- 3-Aminopropanal <=> beta-Alanine. 3-Aminopropanal + NAD+ + H2O <=> beta-Alanine + NADH + H+ (R00904, EC 1.2.1.3). Catalysed by aldehyde dehydrogenase (NAD+): GSN03_06520, GSN03_13660, dhaS, GSN03_27000.
- 8-Amino-7-(carboxyamino)nonanoate <=> Dethiobiotin. 8-Amino-7-(carboxyamino)nonanoate + ATP <=> Dethiobiotin + ADP + Orthophosphate (R12934, EC 6.3.3.3). Catalysed by dethiobiotin synthetase: bioD.
- Decaprenol phosphate + UDP-N-acetyl-D-glucosamine <=> GlcNAc-pyrophosphoryldecaprenol. UDP-N-acetyl-D-glucosamine + Decaprenol phosphate <=> UMP + GlcNAc-pyrophosphoryldecaprenol (R12075, EC 2.7.8.35). Catalysed by UDP-GlcNAc:undecaprenyl-phosphate/decaprenyl-phosphate GlcNAc-1-phosphate transferase: GSN03_24720.
- 1D-myo-Inositol 3-phosphate <=> myo-Inositol. 1D-myo-Inositol 3-phosphate + H2O <=> myo-Inositol + Orthophosphate (R01187, EC 3.1.3.25). Catalysed by myo-inositol-1(or 4)-monophosphatase: GSN03_18720.
- Glycerone <=> Glycerone phosphate. ATP + Glycerone <=> ADP + Glycerone phosphate (R01011, EC 2.7.1.29). Catalysed by triose/dihydroxyacetone kinase / FAD-AMP lyase (cyclizing): dhaK (GSN03_05220).
- gamma-L-Glutamylputrescine <=> gamma-Glutamyl-gamma-aminobutyraldehyde. gamma-L-Glutamylputrescine + H2O + Oxygen <=> gamma-Glutamyl-gamma-aminobutyraldehyde + Ammonia + Hydrogen peroxide (R07415, EC 1.4.3.-). Catalysed by gamma-glutamylputrescine oxidase: GSN03_16390.
- UDP-alpha-D-galactose <=> UDP-glucose. UDP-glucose <=> UDP-alpha-D-galactose (R00291, EC 5.1.3.2). Catalysed by UDP-glucose 4-epimerase: galE (GSN03_25035), galE (GSN03_26095).
- 1-Acyl-sn-glycerol 3-phosphate <=> Phosphatidate. Phosphatidate + CoA <=> 1-Acyl-sn-glycerol 3-phosphate + Acyl-CoA (R02241, EC 2.3.1.51). Catalysed by 1-acyl-sn-glycerol-3-phosphate acyltransferase: GSN03_01090, GSN03_10765.
- [Lipoyl-carrier protein E2]-N6-octanoyl-L-lysine <=> Enzyme N6-(dihydrolipoyl)lysine. [Lipoyl-carrier protein E2]-N6-octanoyl-L-lysine + [Fe-S] cluster scaffold protein carrying a [4Fe-4S]2+ cluster + 2 S-Adenosyl-L-methionine + 2 Reduced [2Fe-2S] ferredoxin + 8 H+ <=> Enzyme N6-(dihydrolipoyl)lysine + [Fe-S] cluster scaffold protein + 2 Hydrogen sulfide + 4 Fe2+ + 2 L-Methionine + 2 5'-Deoxyadenosine + 2 Oxidized [2Fe-2S] ferredoxin (R12423, EC 2.8.1.8). Catalysed by lipoyl synthase: lipA.
- 2,5-Dioxopentanoate <=> 2-Oxoglutarate. 2,5-Dioxopentanoate + NADP+ + H2O <=> 2-Oxoglutarate + NADPH + H+ (R00264, EC 1.2.1.3). Catalysed by aldehyde dehydrogenase (NAD+): GSN03_06520, GSN03_13660, dhaS, GSN03_27000.
- 1,6-Anhydro-N-acetyl-beta-muramate <=> N-Acetylmuramic acid 6-phosphate. ATP + 1,6-Anhydro-N-acetyl-beta-muramate + H2O <=> ADP + N-Acetylmuramic acid 6-phosphate (R12755, EC 2.7.1.170). Catalysed by anhydro-N-acetylmuramic acid kinase: GSN03_12035.
- Chorismate <=> Prephenate (R01715, EC 5.4.99.5). Catalysed by 3-deoxy-7-phosphoheptulonate synthase / chorismate mutase: aroF.
- Prephenate <=> Phenylpyruvate. Prephenate <=> Phenylpyruvate + H2O + CO2 (R01373, EC 4.2.1.51). Catalysed by prephenate dehydratase: pheA (GSN03_21100).
- Phenylpyruvate <=> L-Phenylalanine. L-Phenylalanine + 2-Oxoglutarate <=> Phenylpyruvate + L-Glutamate (R00694, EC 2.6.1.1, 2.6.1.9). Catalysed by aspartate aminotransferase: aspB; histidinol-phosphate aminotransferase: GSN03_07690, GSN03_14245.
- Prephenate <=> 3-(4-Hydroxyphenyl)pyruvate. Prephenate + NAD+ <=> 3-(4-Hydroxyphenyl)pyruvate + CO2 + NADH + H+ (R01728, EC 1.3.1.12). Catalysed by prephenate dehydrogenase: tyrA (GSN03_14240).
- alpha-D-Glucose 6-phosphate <=> D-Glucose 1-phosphate. D-Glucose 1-phosphate <=> alpha-D-Glucose 6-phosphate (R00959, EC 5.4.2.2). Catalysed by phosphoglucomutase: GSN03_23505.
- L-Ornithine <=> D-Ornithine (R00672, EC 5.1.1.10). Catalysed by amino-acid racemase: GSN03_10665, GSN03_22630.
- L-Arogenate <=> L-Phenylalanine. L-Arogenate <=> L-Phenylalanine + H2O + CO2 (R00691, EC 4.2.1.51). Catalysed by prephenate dehydratase: pheA.
- L-Glutamate 5-semialdehyde <=> L-Glutamate. L-Glutamate 5-semialdehyde + NADP+ + H2O <=> L-Glutamate + NADPH + H+ (R13148, EC 1.2.1.88). Catalysed by 1-pyrroline-5-carboxylate dehydrogenase: pruA (GSN03_01700).
- Betaine aldehyde <=> Betaine. Betaine aldehyde + NAD+ + H2O <=> Betaine + NADH + 2 H+ (R02565, EC 1.2.1.8). Catalysed by betaine-aldehyde dehydrogenase: GSN03_06880, GSN03_16385.
- Betaine aldehyde <=> Betaine. Betaine aldehyde + NADP+ + H2O <=> Betaine + NADPH + 2 H+ (R02566, EC 1.2.1.8). Catalysed by betaine-aldehyde dehydrogenase: GSN03_06880, GSN03_16385.
- Nitrate <=> Nitrite. Nitrate + Hydroquinone <=> Nitrite + Quinone + H2O (R09497, EC 1.7.5.1). Catalysed by nitrate reductase / nitrite oxidoreductase, alpha subunit: GSN03_10395; nitrate reductase / nitrite oxidoreductase, beta subunit: narH; nitrate reductase gamma subunit: narI.
- UDP-N-acetyl-alpha-D-glucosamine <=> UDP-N-acetyl-D-mannosamine (R00420, EC 5.1.3.14). Catalysed by UDP-N-acetylglucosamine 2-epimerase (non-hydrolysing): GSN03_24710.
- Hexadecanoic acid <=> Palmitoyl-CoA. ATP + Hexadecanoic acid + CoA <=> AMP + Palmitoyl-CoA + Diphosphate (R01280, EC 6.2.1.3). Catalysed by long-chain-fatty-acid---CoA ligase: GSN03_05690, GSN03_21500.
- Ubiquinone + NADH + H+ => Ubiquinol + NAD+. Ubiquinone + NADH + H+ + 4 H+ <=> Ubiquinol + NAD+ + 4 H+ (R11945, EC 7.1.1.2). Catalysed by NADH-quinone oxidoreductase subunit A: nuoA (GSN03_25400); NADH-quinone oxidoreductase subunit B: nuoB (GSN03_25395); NADH-quinone oxidoreductase subunit C: GSN03_25390; NADH-quinone oxidoreductase subunit D: nuoD (GSN03_25385); NADH-quinone oxidoreductase subunit H: nuoH (GSN03_25380); NADH-quinone oxidoreductase subunit I: nuoI (GSN03_25375); NADH-quinone oxidoreductase subunit J: GSN03_25370; NADH-quinone oxidoreductase subunit K: nuoK (GSN03_25365); NADH-quinone oxidoreductase subunit L: nuoL (GSN03_25360); NADH-quinone oxidoreductase subunit M: GSN03_25355; NADH-quinone oxidoreductase subunit N: nuoN (GSN03_25350).
- D-Ribose 5-phosphate <=> 5-Phospho-alpha-D-ribose 1-diphosphate. ATP + D-Ribose 5-phosphate <=> AMP + 5-Phospho-alpha-D-ribose 1-diphosphate (R01049, EC 2.7.6.1). Catalysed by ribose-phosphate pyrophosphokinase: GSN03_00285.
- D-Ribose 5-phosphate + D-Glyceraldehyde 3-phosphate + L-Glutamine <=> Pyridoxal phosphate. D-Ribose 5-phosphate + D-Glyceraldehyde 3-phosphate + L-Glutamine <=> Pyridoxal phosphate + L-Glutamate + 3 H2O + Orthophosphate (R10089, EC 4.3.3.6). Catalysed by pyridoxal 5'-phosphate synthase pdxS subunit: pdxS (GSN03_00075); pyridoxal 5'-phosphate synthase pdxT subunit: pdxT (GSN03_00080).
- 2-Oxoadipate <=> Glutaryl-CoA. 2-Oxoadipate + CoA + NAD+ <=> Glutaryl-CoA + CO2 + NADH + H+ (R01933, EC 1.2.1.-). Catalysed by dihydrolipoyl dehydrogenase: lpdA; 2-oxoglutarate dehydrogenase E2 component (dihydrolipoamide succinyltransferase): odhB.
- Malonyl-[acyl-carrier protein] + Hexadecanoyl-[acp] <=> 3-Oxostearoyl-[acp]. Hexadecanoyl-[acp] + Malonyl-[acyl-carrier protein] <=> 3-Oxostearoyl-[acp] + Acyl-carrier protein + CO2 (R07762, EC 2.3.1.179). Catalysed by 3-oxoacyl-[acyl-carrier-protein] synthase II: fabF.
- 3-Oxostearoyl-[acp] <=> (3R)-3-Hydroxyoctadecanoyl-[acyl-carrier protein]. 3-Oxostearoyl-[acp] + NADPH + H+ <=> (3R)-3-Hydroxyoctadecanoyl-[acyl-carrier protein] + NADP+ (R07763, EC 1.1.1.100). Catalysed by 3-oxoacyl-[acyl-carrier protein] reductase: GSN03_08975, GSN03_15200, GSN03_15870, fabG, GSN03_17865, GSN03_21980.
- (3R)-3-Hydroxyoctadecanoyl-[acyl-carrier protein] <=> (2E)-Octadecenoyl-[acp]. (3R)-3-Hydroxyoctadecanoyl-[acyl-carrier protein] <=> (2E)-Octadecenoyl-[acp] + H2O (R07764, EC 2.3.1.-, 4.2.1.-). Catalysed by 3-hydroxyacyl-[acyl-carrier-protein] dehydratase: GSN03_14025, fabZ.
- (2E)-Octadecenoyl-[acp] <=> Octadecanoyl-[acyl-carrier protein]. (2E)-Octadecenoyl-[acp] + NADH + H+ <=> Octadecanoyl-[acyl-carrier protein] + NAD+ (R07765, EC 1.3.1.9). Catalysed by enoyl-[acyl-carrier protein] reductase I: fabI.
- Octanoic acid <=> [Lipoyl-carrier protein E2]-N6-octanoyl-L-lysine. ATP + Octanoic acid + Lipoyl-carrier protein E2 <=> [Lipoyl-carrier protein E2]-N6-octanoyl-L-lysine + AMP + Diphosphate (R12429, EC 6.3.1.20). Catalysed by lipoate---protein ligase: GSN03_05680.
- Retinol <=> Retinal. Retinol + NAD+ <=> Retinal + NADH + H+ (R02124, EC 1.1.1.1). Catalysed by alcohol dehydrogenase: GSN03_10660, GSN03_12575, GSN03_16625; alcohol dehydrogenase, propanol-preferring: adhP (GSN03_10885).
- CoA <=> Acyl-carrier protein. CoA + Apo-[acyl-carrier protein] <=> Adenosine 3',5'-bisphosphate + Acyl-carrier protein (R01625, EC 2.7.8.7, 2.7.8.-). Catalysed by holo-[acyl-carrier protein] synthase: acpS (GSN03_01270); 4'-phosphopantetheinyl transferase: sfp (GSN03_11575).
- Butanoyl-CoA <=> Acetoacetyl-CoA. Butanoyl-CoA + Acetoacetate <=> Butanoic acid + Acetoacetyl-CoA (R01365, EC 2.8.3.9). Catalysed by acetate CoA/acetoacetate CoA-transferase alpha subunit: atoD (GSN03_11010); acetate CoA/acetoacetate CoA-transferase beta subunit: GSN03_11015.
- Acetoacetyl-CoA <=> Acetoacetate. Acetoacetyl-CoA + Acetate <=> Acetoacetate + Acetyl-CoA (R01359, EC 2.8.3.8). Catalysed by acetate CoA/acetoacetate CoA-transferase alpha subunit: atoD; acetate CoA/acetoacetate CoA-transferase beta subunit: GSN03_11015.
- Acetoacetyl-CoA <=> (S)-3-Hydroxybutanoyl-CoA. (S)-3-Hydroxybutanoyl-CoA + NADP+ <=> Acetoacetyl-CoA + NADPH + H+ (R01976, EC 1.1.1.157). Catalysed by 3-hydroxybutyryl-CoA dehydrogenase: GSN03_14715, GSN03_25615.
- (R)-3-Hydroxybutanoyl-CoA <=> Poly-beta-hydroxybutyrate. n (R)-3-Hydroxybutanoyl-CoA <=> Poly-beta-hydroxybutyrate + n CoA (R04254, EC 2.3.1.304). Catalysed by poly[(R)-3-hydroxyalkanoate] polymerase subunit PhaC: phaC (GSN03_06680).
- 3-Oxopropanoate <=> beta-Alanine. beta-Alanine + 2-Oxoglutarate <=> 3-Oxopropanoate + L-Glutamate (R00908, EC 2.6.1.19). Catalysed by 4-aminobutyrate aminotransferase / (S)-3-amino-2-methylpropionate transaminase / 5-aminovalerate transaminase: gabT.
- Propanoyl-CoA <=> Propanoyl phosphate. Propanoyl-CoA + Orthophosphate <=> Propanoyl phosphate + CoA (R00921, EC 2.3.1.8). Catalysed by phosphate acetyltransferase: pta.
- Propanoyl-CoA <=> 2-Methylacetoacetyl-CoA. Propanoyl-CoA + Acetyl-CoA <=> CoA + 2-Methylacetoacetyl-CoA (R00927, EC 2.3.1.16). Catalysed by acetyl-CoA acyltransferase: GSN03_23940.
- Propanoyl-CoA <=> Enzyme N6-(S-propyldihydrolipoyl)lysine. Propanoyl-CoA + Enzyme N6-(dihydrolipoyl)lysine <=> CoA + Enzyme N6-(S-propyldihydrolipoyl)lysine (R10998, EC 2.3.1.168). Catalysed by 2-oxoisovalerate dehydrogenase E2 component (dihydrolipoyl transacylase): GSN03_19750.
- Fumarate <=> L-Aspartate. L-Aspartate <=> Fumarate + Ammonia (R00490, EC 4.3.1.1). Catalysed by aspartate ammonia-lyase: aspA (GSN03_03335), aspA (GSN03_08770).
- L-Glutamate <=> L-Glutamine. L-Glutamine + H2O <=> L-Glutamate + Ammonia (R00256, EC 3.5.1.2, 6.3.5.5). Catalysed by glutaminase: glsA (GSN03_02635); carbamoyl-phosphate synthase large subunit: carB; carbamoyl-phosphate synthase small subunit: carA; phosphoribosylformylglycinamidine synthase subunit PurQ / glutaminase: purQ.
- 2-Oxoglutaramate <=> 2-Oxoglutarate. 2-Oxoglutaramate + H2O <=> 2-Oxoglutarate + Ammonia (R00269, EC 3.5.1.3). Catalysed by omega-amidase: GSN03_19115.
- L-Glutamate <=> D-Glutamate (R00260, EC 5.1.1.3). Catalysed by glutamate racemase: racE (GSN03_21350).
- 2-Oxoglutarate <=> L-Glutamate. 2 L-Glutamate + NADP+ <=> L-Glutamine + 2-Oxoglutarate + NADPH + H+ (R00114, EC 1.4.1.13). Catalysed by glutamate synthase (NADPH) large chain: GSN03_02775.
- L-Glutamate <=> (S)-1-Pyrroline-5-carboxylate. (S)-1-Pyrroline-5-carboxylate + NAD+ + 2 H2O <=> L-Glutamate + NADH + H+ (R00707, EC 1.2.1.88). Catalysed by 1-pyrroline-5-carboxylate dehydrogenase: pruA.
- 2-Oxoglutarate <=> L-Glutamate. L-Glutamate + NAD+ + H2O <=> 2-Oxoglutarate + Ammonia + NADH + H+ (R00243, EC 1.4.1.2). Catalysed by glutamate dehydrogenase: GSN03_06860, gudB (GSN03_07550).
- Glyoxylate <=> Glycolate. Glycolate + NADP+ <=> Glyoxylate + NADPH + H+ (R00465, EC 1.1.1.79). Catalysed by glyoxylate/hydroxypyruvate/2-ketogluconate reductase: GSN03_23430.
- (4R)-4-Hydroxy-2-oxoglutarate <=> L-erythro-4-Hydroxyglutamate. L-erythro-4-Hydroxyglutamate + 2-Oxoglutarate <=> (4R)-4-Hydroxy-2-oxoglutarate + L-Glutamate (R05052, EC 2.6.1.1). Catalysed by aspartate aminotransferase: aspB.
- L-erythro-4-Hydroxyglutamate <=> L-1-Pyrroline-3-hydroxy-5-carboxylate. L-1-Pyrroline-3-hydroxy-5-carboxylate + NAD+ + 2 H2O <=> L-erythro-4-Hydroxyglutamate + NADH + H+ (R04444, EC 1.2.1.88). Catalysed by 1-pyrroline-5-carboxylate dehydrogenase: pruA.

This pathway is Metabolic pathways - Bacillus nitratireducens.
KEGG pathway bnt01100
